One subsystem of Phenylobacterium-zucineum (paromita98/RECONSTRUCTION-OF-GENOME-SCALE-METABOLIC-MODEL), a genome-scale metabolic model of Phenylobacterium zucineum: 4 reactions and 7 genes.

- 4 H+ + O2 + 4 Cytochrome c2+ → 2 H2O + 4 Cytochrome c3+ in the cytosol. Ferrocytochrome-c:oxygen oxidoreductase (EC 1.9.3.1), encoded by (NC_011144_1_1788889_1787174 or NC_011144_1_3227132_3225627 or NC_011144_1_3605459_3607045 or NC_011144_1_574424_576052) and NC_011144_1_3224630_3223782 and NC_011144_1_573396_574208.
- 8 H+ [cytosol] + O2 [cytosol] + 4 Ferrocytochrome c2 [cytosol] → 2 H2O [cytosol] + 4 H+ [extracellular space] + 4 Ferricytochrome c2 [cytosol]. Ferrocytochrome c2:oxygen oxidoreductase (EC 1.9.3.1), encoded by NC_011144_1_3224630_3223782 and (NC_011144_1_3227132_3225627 or NC_011144_1_3605459_3607045 or NC_011144_1_574424_576031) and NC_011144_1_573396_574208.
- 6 H+ [cytosol] + 0.5 O2 [cytosol] + 2 Cytochrome c2+ [cytosol] → H2O [cytosol] + 2 Cytochrome c3+ [cytosol] + 4 H+ [extracellular space]. cytochrome-c oxidase (H+/e- = 2) (EC 1.9.3.1), encoded by NC_011144_1_3224630_3223782 and (NC_011144_1_3227132_3225627 or NC_011144_1_3605459_3607045 or NC_011144_1_574424_576031) and NC_011144_1_573396_574208.
- 4 H+ [cytosol] + 0.5 O2 [cytosol] + 2 Cytochrome c2+ [cytosol] → H2O [cytosol] + 2 Cytochrome c3+ [cytosol] + 2 H+ [extracellular space]. cytochrome-c oxidase (2 protons translocated) (EC 1.9.3.1), encoded by NC_011144_1_3224630_3223782 and (NC_011144_1_3227132_3225627 or NC_011144_1_3605459_3607045 or NC_011144_1_574424_576031) and NC_011144_1_573396_574208.

Genes: NC_011144_1_1788889_1787174, NC_011144_1_3227132_3225627, NC_011144_1_3605459_3607045, NC_011144_1_574424_576052, NC_011144_1_3224630_3223782, NC_011144_1_573396_574208, NC_011144_1_574424_576031

Subsystem: PWY1